Polyprenyl Metabolism in Corynebacterium tuscaniense DNF00037
Subsystem of EMBL GEMs Corynebacterium tuscaniense DNF00037, a genome-scale metabolic model of Corynebacterium tuscaniense DNF00037. It holds 4 reactions and 1 gene.
The model file names no subsystems; reactions are grouped by the subsystem or pathway that their identifiers have in BiGG, VMH, KEGG or MetaCyc, so a group may be only a fragment of its pathway.

reaction | equation | compartment | EC | gene rule | PMID
DCPDPS | Farnesyl diphosphate + 7 Isopentenyl diphosphate -> 7 Diphosphate + (E,E,E,E,E,E,E,Z,Z) Decaprenyl diphosphate | cytosol | - | - | -
UDPDPS2 | Isopentenyl diphosphate + (E,E,E,E,E,E,E,Z,Z) Decaprenyl diphosphate -> Diphosphate + Undecaprenyl diphosphate | cytosol | - | WP_034665679.1 | -
DPPS: Decaprenyl synthase | Farnesyl diphosphate + 7 Isopentenyl diphosphate -> 7 Diphosphate + All trans Decaprenyl diphosphate | cytosol | 2.5.1.91 | - | -
UDPDPS: Undecaprenyl-diphosphate synthase | Isopentenyl diphosphate + All trans Decaprenyl diphosphate -> Diphosphate + Undecaprenyl diphosphate | cytosol | - | WP_034665679.1 | -